Heme and Siroheme Biosynthesis in Burkholderia pseudomallei K96243
Subsystem of Burkholderia_pseudomallei_K96243_SEED_model (yw595/SEED), a genome-scale metabolic model of Burkholderia pseudomallei K96243. It holds 11 reactions and 12 genes.

- NADPH + H+ + L-Glutamyl-tRNA-Glu ⇌ NADP + L-Glutamate1-semialdehyde + tRNA-Glu in the cytosol. L-glutamate-semialdehyde: NADP+ (EC 1.2.1.70), encoded by peg.5065.
- 5-Aminolevulinate ⇌ L-Glutamate1-semialdehyde in the cytosol. (S)-4-Amino-5-oxopentanoate 4,5-aminomutase (EC 5.4.3.8), encoded by peg.4144.
- Protoporphyrin + Fe2+ ⇌ Heme + 2 H+ in the cytosol. Protoporphyrin ferro-lyase (EC 4.99.1.1), encoded by peg.5540.
- 2 5-Aminolevulinate → 2 H2O + H+ + Porphobilinogen in the cytosol. 5-Aminolevulinate hydro-lyase(adding 5-aminolevulinate and (EC 4.2.1.24), encoded by peg.5394.
- H2O + 4 Porphobilinogen → 4 NH3 + Hydroxymethylbilane in the cytosol. Porphobilinogen ammonia-lyase (polymerizing) (EC 4.3.1.8), encoded by peg.3125.
- Hydroxymethylbilane ⇌ H2O + UroporphyrinogenIII in the cytosol. Hydroxymethylbilane hydro-lyase(cyclizing) (EC 4.2.1.75), encoded by peg.3126.
- 4 H+ + UroporphyrinogenIII ⇌ 4 CO2 + CoproporphyrinogenIII in the cytosol. Uroporphyrinogen-III carboxy-lyase (EC 4.1.1.37), encoded by peg.5294.
- O2 + 2 H+ + CoproporphyrinogenIII ⇌ 2 H2O + 2 CO2 + ProtoporphyrinogenIX in the cytosol. Coproporphyrinogen:oxygen oxidoreductase(decarboxylating) (EC 1.3.3.3), encoded by peg.3513.
- 2 S-Adenosyl-L-methionine + CoproporphyrinogenIII ⇌ 2 CO2 + 2 L-Methionine + ProtoporphyrinogenIX + 2 5'-Deoxyadenosine in the cytosol. coproporphyrinogen-III:S-adenosyl-L-methionine (EC 1.3.99.22), encoded by (peg.4095) or (peg.4339).
- 2 S-Adenosyl-L-methionine + UroporphyrinogenIII ⇌ 2 S-Adenosyl-homocysteine + 2 H+ + Precorrin 2 in the cytosol. S-Adenosyl-L-methionine:uroporphyrin-III C-methyltransferase (EC 2.1.1.107), encoded by (peg.1228) or (peg.3358).
- 4 H+ + UroporphyrinogenI ⇌ 4 CO2 + CoproporphyrinogenI in the cytosol. Uroporphyrinogen I carboxy-lyase (EC 4.1.1.37), encoded by peg.5294.

Genes: peg.5294, peg.3125, peg.5065, peg.5540, peg.5394, peg.3126, peg.3513, peg.1228, peg.3358, peg.4095, peg.4339, peg.4144